A KEGG organism pathway
Organism: Bacillus anthracis Sterne (Prokaryotes > Bacteria > Bacilli > Bacillus) (part 3 of 7)
Derived from the reference map by orthology, which does not show that the pathway is active here.

## Reaction sequence 27
(5) Acetyl-CoA + Glyoxylate <=> (S)-Malate. (S)-Malate + CoA <=> Acetyl-CoA + H2O + Glyoxylate (R00472, EC 2.3.3.9). Catalysed by malate synthase: BAS1051.
(6) (S)-Malate <=> Oxaloacetate. Reaction R00342 (BAS4486), as in step 10 of reaction sequence 2.

## Reaction sequence 28
(1) L-Methionine <=> S-Adenosyl-L-methionine. Reaction R00177 (BAS4660), as in step 1 of reaction sequence 7.
(2) S-Adenosyl-L-methionine <=> S-Adenosyl-L-homocysteine (R10404, EC 2.1.1.-). Catalysed by putative AdoMet-dependent methyltransferase: BAS4271.
(3) S-Adenosyl-L-homocysteine <=> S-Ribosyl-L-homocysteine. S-Adenosyl-L-homocysteine + H2O <=> S-Ribosyl-L-homocysteine + Adenine (R00194, EC 3.2.2.9). Catalysed by adenosylhomocysteine nucleosidase: BAS2388, BAS2673, BAS4270.
(4) S-Ribosyl-L-homocysteine <=> L-Homocysteine. S-Ribosyl-L-homocysteine <=> (S)-4,5-Dihydroxypentane-2,3-dione + L-Homocysteine (R01291, EC 4.4.1.21). Catalysed by S-ribosylhomocysteine lyase: BAS4687.
(5) L-Homocysteine <=> L-Cystathionine. O-Acetyl-L-serine + L-Homocysteine <=> L-Cystathionine + Acetate (R10305, EC 2.5.1.134). Catalysed by cystathionine beta-synthase (O-acetyl-L-serine): BAS4269.
(6) L-Cystathionine <=> L-Cysteine. L-Cystathionine + H2O <=> L-Cysteine + Ammonia + 2-Oxobutanoate (R01001, EC 4.4.1.1). Catalysed by cystathionine gamma-lyase / homocysteine desulfhydrase: BAS4268.

## Reaction sequence 29
(1) 3-Dehydroshikimate <=> 3,4-Dihydroxybenzoate. 3-Dehydroshikimate <=> 3,4-Dihydroxybenzoate + H2O (R01627, EC 4.2.1.118). Catalysed by 3-dehydroshikimate dehydratase: BAS1843.
(2) 3,4-Dihydroxybenzoate <=> (3,4-Dihydroxybenzoyl)adenylate. ATP + 3,4-Dihydroxybenzoate <=> Diphosphate + (3,4-Dihydroxybenzoyl)adenylate (R12576, EC 6.2.1.62). Catalysed by 3,4-dihydroxybenzoate---[aryl-carrier protein] ligase: BAS1840.
(3) (3,4-Dihydroxybenzoyl)adenylate <=> 3,4-Dihydroxybenzoyl-[aryl-carrier protein]. (3,4-Dihydroxybenzoyl)adenylate + Aryl-carrier protein <=> AMP + 3,4-Dihydroxybenzoyl-[aryl-carrier protein] (R12577, EC 6.2.1.62). Catalysed by 3,4-dihydroxybenzoate---[aryl-carrier protein] ligase: BAS1840.
(4) New starting compound: Spermidine + Citrate <=> N-Citryl-spermidine. Spermidine + Citrate + ATP <=> N-Citryl-spermidine + AMP + Diphosphate (R12596, EC 6.3.2.-). Catalysed by spermidine-citrate ligase: BAS1838.
(5) N-Citryl-spermidine <=> N8,N'8-Citryl-bis(spermidine). N-Citryl-spermidine + Spermidine + ATP <=> N8,N'8-Citryl-bis(spermidine) + AMP + Diphosphate (R12598, EC 6.3.2.-). Catalysed by 3,4-dihydroxybenzoyl-citryl-spermidine/N-citryl-spermidine--spermidine ligase: BAS1839.
(6) N8,N'8-Citryl-bis(spermidine) <=> N1-(3,4-Dihydroxybenzoyl)-N8,N'8-citryl-bis(spermidine). N8,N'8-Citryl-bis(spermidine) + 3,4-Dihydroxybenzoyl-[aryl-carrier protein] <=> N1-(3,4-Dihydroxybenzoyl)-N8,N'8-citryl-bis(spermidine) + Aryl-carrier protein (R12600). Catalysed by petrobactin synthase: BAS1842.
(7) From the product of step 4: N-Citryl-spermidine + 3,4-Dihydroxybenzoyl-[aryl-carrier protein] <=> N1-(3,4-Dihydroxybenzoyl)-N8-citryl spermidine. N-Citryl-spermidine + 3,4-Dihydroxybenzoyl-[aryl-carrier protein] <=> N1-(3,4-Dihydroxybenzoyl)-N8-citryl spermidine + Aryl-carrier protein (R12597). Catalysed by petrobactin synthase: BAS1842.
(8) N1-(3,4-Dihydroxybenzoyl)-N8-citryl spermidine <=> N1-(3,4-Dihydroxybenzoyl)-N8,N'8-citryl-bis(spermidine). N1-(3,4-Dihydroxybenzoyl)-N8-citryl spermidine + Spermidine + ATP <=> N1-(3,4-Dihydroxybenzoyl)-N8,N'8-citryl-bis(spermidine) + AMP + Diphosphate (R12599, EC 6.3.2.-). Catalysed by 3,4-dihydroxybenzoyl-citryl-spermidine/N-citryl-spermidine--spermidine ligase: BAS1839.
(9) N1-(3,4-Dihydroxybenzoyl)-N8,N'8-citryl-bis(spermidine) <=> Petrobactin. N1-(3,4-Dihydroxybenzoyl)-N8,N'8-citryl-bis(spermidine) + 3,4-Dihydroxybenzoyl-[aryl-carrier protein] <=> Petrobactin + Aryl-carrier protein (R12601). Catalysed by petrobactin synthase: BAS1842.

## Reaction sequence 30
(1) IMP <=> Xanthosine 5'-phosphate. IMP + NAD+ + H2O <=> Xanthosine 5'-phosphate + NADH + H+ (R01130, EC 1.1.1.205). Catalysed by IMP dehydrogenase: BAS0011.
(2) Xanthosine 5'-phosphate <=> GMP. ATP + Xanthosine 5'-phosphate + Ammonia <=> AMP + Diphosphate + GMP (R01230, EC 6.3.5.2). Catalysed by GMP synthase (glutamine-hydrolysing): BAS0254. Alternatively: ATP + Xanthosine 5'-phosphate + L-Glutamine + H2O <=> AMP + Diphosphate + GMP + L-Glutamate (R01231, EC 6.3.5.2). Catalysed by GMP synthase (glutamine-hydrolysing): BAS0254.
(3) GMP <=> GDP. ATP + GMP <=> ADP + GDP (R00332, EC 2.7.4.8). Catalysed by guanylate kinase: BAS3722.
(4) GDP <=> GTP. ATP + GDP <=> ADP + GTP (R00330, EC 2.7.4.6). Catalysed by nucleoside-diphosphate kinase: BAS1425.

## Reaction sequence 31
(1) UMP <=> UDP. ATP + UMP <=> ADP + UDP (R00158, EC 2.7.4.22). Catalysed by uridylate kinase: BAS1665, BAS3676.
(2) UDP <=> UTP. ATP + UDP <=> ADP + UTP (R00156, EC 2.7.4.6). Catalysed by nucleoside-diphosphate kinase: BAS1425.
(3) UTP <=> CTP. ATP + UTP + Ammonia <=> ADP + Orthophosphate + CTP (R00571, EC 6.3.4.2). Catalysed by CTP synthase: BAS5187. Alternatively: ATP + UTP + L-Glutamine + H2O <=> ADP + Orthophosphate + CTP + L-Glutamate (R00573, EC 6.3.4.2). Catalysed by CTP synthase: BAS5187.
(4) CTP <=> CDP. ATP + CDP <=> ADP + CTP (R00570, EC 2.7.4.6). Catalysed by nucleoside-diphosphate kinase: BAS1425.

## Reaction sequence 32
(1) L-Aspartate <=> Iminoaspartate. L-Aspartate + Oxygen <=> Iminoaspartate + Hydrogen peroxide (R00481, EC 1.4.3.16). Catalysed by L-aspartate oxidase: BAS4327.
(2) Iminoaspartate <=> Quinolinate. Quinolinate + 2 H2O + Orthophosphate <=> Iminoaspartate + Glycerone phosphate (R04292, EC 2.5.1.72). Catalysed by quinolinate synthase: BAS4325.
(3) Quinolinate <=> Nicotinate D-ribonucleotide. Nicotinate D-ribonucleotide + Diphosphate + CO2 <=> Quinolinate + 5-Phospho-alpha-D-ribose 1-diphosphate (R03348, EC 2.4.2.19). Catalysed by nicotinate-nucleotide pyrophosphorylase (carboxylating): BAS4326.
(4) Nicotinate D-ribonucleotide <=> Deamino-NAD+. ATP + Nicotinate D-ribonucleotide <=> Diphosphate + Deamino-NAD+ (R03005, EC 2.7.7.18). Catalysed by nicotinate-nucleotide adenylyltransferase: BAS4230.
(5) Deamino-NAD+ <=> NAD+. ATP + Deamino-NAD+ + Ammonia <=> AMP + Diphosphate + NAD+ (R00189, EC 6.3.1.5). Catalysed by NAD+ synthase: BAS1855.

## Reaction sequence 33
(1) L-Valine <=> 3-Methyl-2-oxobutanoic acid. Reaction R01214 (BAS1307, BAS1713), as in step 5 of reaction sequence 5.
(2) 3-Methyl-2-oxobutanoic acid <=> 2-Dehydropantoate. 5,10-Methylenetetrahydrofolate + 3-Methyl-2-oxobutanoic acid + H2O <=> Tetrahydrofolate + 2-Dehydropantoate (R01226, EC 2.1.2.11). Catalysed by 3-methyl-2-oxobutanoate hydroxymethyltransferase: BAS1449.
(3) 2-Dehydropantoate <=> (R)-Pantoate. (R)-Pantoate + NADP+ <=> 2-Dehydropantoate + NADPH + H+ (R02472, EC 1.1.1.169). Catalysed by 2-dehydropantoate 2-reductase: BAS1746, BAS3771.
(4) New starting compound: L-Aspartate <=> beta-Alanine. L-Aspartate <=> beta-Alanine + CO2 (R00489, EC 4.1.1.11). Catalysed by aspartate 1-decarboxylase: BAS1451.
(5) (R)-Pantoate + beta-Alanine <=> Pantothenate. ATP + (R)-Pantoate + beta-Alanine <=> AMP + Diphosphate + Pantothenate (R02473, EC 6.3.2.1). Catalysed by pantoate--beta-alanine ligase: BAS1450.

## Reaction sequence 34
(1) Pantothenate <=> D-4'-Phosphopantothenate. ATP + Pantothenate <=> ADP + D-4'-Phosphopantothenate (R03018, EC 2.7.1.33). Catalysed by type III pantothenate kinase: BAS0065; type II pantothenate kinase: BAS2702.
(2) D-4'-Phosphopantothenate <=> (R)-4'-Phosphopantothenoyl-L-cysteine. CTP + D-4'-Phosphopantothenate + L-Cysteine <=> CMP + Diphosphate + (R)-4'-Phosphopantothenoyl-L-cysteine (R04231, EC 6.3.2.5). Catalysed by phosphopantothenoylcysteine decarboxylase / phosphopantothenate---cysteine ligase: BAS3720.
(3) (R)-4'-Phosphopantothenoyl-L-cysteine <=> Pantetheine 4'-phosphate. (R)-4'-Phosphopantothenoyl-L-cysteine <=> Pantetheine 4'-phosphate + CO2 (R03269, EC 4.1.1.36). Catalysed by phosphopantothenoylcysteine decarboxylase / phosphopantothenate---cysteine ligase: BAS3720.
(4) Pantetheine 4'-phosphate <=> Dephospho-CoA. ATP + Pantetheine 4'-phosphate <=> Diphosphate + Dephospho-CoA (R03035, EC 2.7.7.3). Catalysed by pantetheine-phosphate adenylyltransferase: BAS3841.
(5) Dephospho-CoA <=> CoA. ATP + Dephospho-CoA <=> ADP + CoA (R00130, EC 2.7.1.24). Catalysed by dephospho-CoA kinase: BAS4479.

## Reaction sequence 35
(1) Pimeloyl-[acyl-carrier protein] <=> 8-Amino-7-oxononanoate. Pimeloyl-[acyl-carrier protein] + L-Alanine <=> 8-Amino-7-oxononanoate + Acyl-carrier protein + CO2 (R10124, EC 2.3.1.47). Catalysed by 8-amino-7-oxononanoate synthase: BAS4026.
(2) New starting compound: Pimeloyl-CoA <=> 8-Amino-7-oxononanoate. Pimeloyl-CoA + L-Alanine <=> 8-Amino-7-oxononanoate + CoA + CO2 (R03210, EC 2.3.1.47). Catalysed by 8-amino-7-oxononanoate synthase: BAS4026.
(3) 8-Amino-7-oxononanoate <=> 7,8-Diaminononanoate. S-Adenosyl-L-methionine + 8-Amino-7-oxononanoate <=> S-Adenosyl-4-methylthio-2-oxobutanoate + 7,8-Diaminononanoate (R03231, EC 2.6.1.62). Catalysed by adenosylmethionine---8-amino-7-oxononanoate aminotransferase: BAS4028.
(4) 7,8-Diaminononanoate <=> Dethiobiotin. ATP + 7,8-Diaminononanoate + CO2 <=> ADP + Orthophosphate + Dethiobiotin (R03182, EC 6.3.3.3). Catalysed by dethiobiotin synthetase: BAS4027.
(5) Dethiobiotin <=> Biotin. Dethiobiotin + Sulfur donor + 2 S-Adenosyl-L-methionine + 2 e- + 2 H+ <=> Biotin + 2 L-Methionine + 2 5'-Deoxyadenosine (R01078, EC 2.8.1.6). Catalysed by biotin synthase: BAS4023.

## Reaction sequence 36
(1) GTP <=> (8S)-3',8-Cyclo-7,8-dihydroguanosine 5'-triphosphate. GTP + S-Adenosyl-L-methionine + Reduced acceptor <=> (8S)-3',8-Cyclo-7,8-dihydroguanosine 5'-triphosphate + 5'-Deoxyadenosine + L-Methionine + Acceptor (R09394, EC 4.1.99.22). Catalysed by GTP 3',8-cyclase: BAS1985, BAS3363.
(2) (8S)-3',8-Cyclo-7,8-dihydroguanosine 5'-triphosphate <=> Precursor Z. (8S)-3',8-Cyclo-7,8-dihydroguanosine 5'-triphosphate + H2O <=> Precursor Z + Diphosphate (R11372, EC 4.6.1.17). Catalysed by cyclic pyranopterin monophosphate synthase: BAS4619.
(3) Precursor Z <=> Molybdopterin. Precursor Z + 2 Thiocarboxy-[sulfur-carrier protein] <=> Molybdopterin + 2 Sulfur-carrier protein (R09395, EC 2.8.1.12). Catalysed by molybdopterin synthase catalytic subunit: BAS1988, BAS3359, BAS4616.
(4) Molybdopterin <=> Adenylated molybdopterin. ATP + Molybdopterin <=> Diphosphate + Adenylated molybdopterin (R09726, EC 2.7.7.75). Catalysed by molybdopterin adenylyltransferase: BAS4659.
(5) Adenylated molybdopterin <=> Molybdoenzyme molybdenum cofactor. Adenylated molybdopterin + Molybdate <=> Molybdoenzyme molybdenum cofactor + AMP + H2O (R09735, EC 2.10.1.1). Catalysed by molybdopterin molybdotransferase: BAS1987, BAS3360, BAS4618.

## Reaction sequence 37
(1) IMP <=> N6-(1,2-Dicarboxyethyl)-AMP. GTP + IMP + L-Aspartate <=> GDP + Orthophosphate + N6-(1,2-Dicarboxyethyl)-AMP (R01135, EC 6.3.4.4). Catalysed by adenylosuccinate synthase: BAS5320.
(2) N6-(1,2-Dicarboxyethyl)-AMP <=> AMP. N6-(1,2-Dicarboxyethyl)-AMP <=> Fumarate + AMP (R01083, EC 4.3.2.2). Catalysed by adenylosuccinate lyase: BAS0277.
(3) AMP <=> ADP. ATP + AMP <=> 2 ADP (R00127, EC 2.7.4.3). Catalysed by adenylate kinase: BAS0131.
(4) ADP <=> ATP. ATP + NDP <=> ADP + Nucleoside triphosphate (R00331, EC 2.7.4.6). Catalysed by nucleoside-diphosphate kinase: BAS1425.

## Reaction sequence 38
(1) L-Arginine <=> Agmatine. L-Arginine <=> Agmatine + CO2 (R00566, EC 4.1.1.19). Catalysed by arginine decarboxylase: BAS3874.
(2) Agmatine <=> Putrescine. Agmatine + H2O <=> Putrescine + Urea (R01157, EC 3.5.3.11). Catalysed by agmatinase: BAS5218.
(3) New starting compound: S-Adenosyl-L-methionine <=> S-Adenosylmethioninamine. Reaction R00178 (BAS4477, BAS5061), as in step 2 of reaction sequence 7.
(4) S-Adenosylmethioninamine + Putrescine <=> Spermidine. Reaction R01920 (BAS5060, BAS5219), as in step 3 of reaction sequence 7.

## Reaction sequence 39
(1) Tetrahydrofolate <=> 5,10-Methylenetetrahydrofolate. 5,10-Methylenetetrahydrofolate + Glycine + H2O <=> Tetrahydrofolate + L-Serine (R00945, EC 2.1.2.1). Catalysed by glycine hydroxymethyltransferase: BAS5165.
(2) 5,10-Methylenetetrahydrofolate <=> 5,10-Methenyltetrahydrofolate. 5,10-Methylenetetrahydrofolate + NADP+ <=> 5,10-Methenyltetrahydrofolate + NADPH (R01220, EC 1.5.1.5). Catalysed by methylenetetrahydrofolate dehydrogenase (NADP+) / methenyltetrahydrofolate cyclohydrolase: BAS4085.
(3) 5,10-Methenyltetrahydrofolate <=> 10-Formyltetrahydrofolate. 5,10-Methenyltetrahydrofolate + H2O <=> 10-Formyltetrahydrofolate + H+ (R01655, EC 3.5.4.9). Catalysed by methylenetetrahydrofolate dehydrogenase (NADP+) / methenyltetrahydrofolate cyclohydrolase: BAS4085.
(4) 10-Formyltetrahydrofolate <=> Tetrahydrofolate. Tetrahydrofolate + Formate + ATP <=> ADP + Orthophosphate + 10-Formyltetrahydrofolate (R00943, EC 6.3.4.3). Catalysed by formate--tetrahydrofolate ligase: BAS1959.

## Reaction sequence 40 (genes listed for only part of it)
(1) L-Histidine <=> Urocanate. L-Histidine <=> Urocanate + Ammonia (R01168, EC 4.3.1.3). Catalysed by histidine ammonia-lyase: BAS3442.
(2) Urocanate <=> 4-Imidazolone-5-propanoate. 4-Imidazolone-5-propanoate <=> Urocanate + H2O (R02914, EC 4.2.1.49). Catalysed by urocanate hydratase: BAS3441.
(3) 4-Imidazolone-5-propanoate <=> N-Formimino-L-glutamate. 4-Imidazolone-5-propanoate + H2O <=> N-Formimino-L-glutamate (R02288, EC 3.5.2.7). Catalysed by imidazolonepropionase: BAS3440.
(4) N-Formimino-L-glutamate <=> N-Formyl-L-glutamate. Reaction R02286. No gene is listed for this step.
(5) N-Formyl-L-glutamate <=> L-Glutamate. Reaction R00525. No gene is listed for this step.
- Alternative to steps 4-5: N-Formimino-L-glutamate <=> L-Glutamate. N-Formimino-L-glutamate + H2O <=> L-Glutamate + Formamide (R02285, EC 3.5.3.8). Catalysed by formiminoglutamase: BAS3439.

## Reaction sequence 41
(1) Glycine + Lipoylprotein <=> [Protein]-S8-aminomethyldihydrolipoyllysine + CO2 (R03425, EC 1.4.4.2). Catalysed by glycine cleavage system P protein (glycine dehydrogenase) subunit 1: BAS4130; glycine cleavage system P protein (glycine dehydrogenase) subunit 2: BAS4129.
(2) [Protein]-S8-aminomethyldihydrolipoyllysine + Tetrahydrofolate <=> Dihydrolipoylprotein + 5,10-Methylenetetrahydrofolate + Ammonia (R04125, EC 2.1.2.10). Catalysed by glycine cleavage system T protein (aminomethyltransferase): BAS4131.
(3) Dihydrolipoylprotein <=> Lipoylprotein. Dihydrolipoylprotein + NAD+ <=> Lipoylprotein + NADH + H+ (R03815, EC 1.8.1.4). Catalysed by dihydrolipoyl dehydrogenase: BAS2585, BAS3880, BAS4068.
(4) From the substrate of step 2: Glycine + Tetrahydrofolate <=> Ammonia + 5,10-Methylenetetrahydrofolate. Glycine + Tetrahydrofolate + NAD+ <=> 5,10-Methylenetetrahydrofolate + Ammonia + CO2 + NADH + H+ (R01221, EC 1.4.1.27). Catalysed by glycine cleavage system P protein (glycine dehydrogenase) subunit 1: BAS4130; glycine cleavage system P protein (glycine dehydrogenase) subunit 2: BAS4129; dihydrolipoyl dehydrogenase: BAS2585, BAS3880, BAS4068; glycine cleavage system T protein (aminomethyltransferase): BAS4131; glycine cleavage system H protein: BAS4859.

## Reaction sequence 42
(1) 3-Methyl-2-oxobutanoic acid + Acetyl-CoA <=> alpha-Isopropylmalate. alpha-Isopropylmalate + CoA <=> Acetyl-CoA + 3-Methyl-2-oxobutanoic acid + H2O (R01213, EC 2.3.3.13). Catalysed by 2-isopropylmalate synthase: BAS1311.
(2) alpha-Isopropylmalate => (2R,3S)-3-Isopropylmalate. alpha-Isopropylmalate <=> 2-Isopropylmaleate + H2O (R03968, EC 4.2.1.33). Catalysed by 3-isopropylmalate/(R)-2-methylmalate dehydratase large subunit: BAS1313; 3-isopropylmalate/(R)-2-methylmalate dehydratase small subunit: BAS1314. Then: (2R,3S)-3-Isopropylmalate <=> 2-Isopropylmaleate + H2O (R04001, EC 4.2.1.33). Catalysed by 3-isopropylmalate/(R)-2-methylmalate dehydratase large subunit: BAS1313; 3-isopropylmalate/(R)-2-methylmalate dehydratase small subunit: BAS1314.
(3) (2R,3S)-3-Isopropylmalate <=> 4-Methyl-2-oxopentanoate. (2R,3S)-3-Isopropylmalate + NAD+ <=> (2S)-2-Isopropyl-3-oxosuccinate + NADH + H+ (R04426, EC 1.1.1.85). Catalysed by 3-isopropylmalate dehydrogenase: BAS1312. Then: 4-Methyl-2-oxopentanoate + CO2 <=> (2S)-2-Isopropyl-3-oxosuccinate (R01652). Non-enzymatic.

## Reaction sequence 43 (genes listed for only part of it)
(1) Acetyl-CoA <=> Malonyl-CoA. ATP + Acetyl-CoA + HCO3- <=> ADP + Orthophosphate + Malonyl-CoA (R00742, EC 6.4.1.2). Catalysed by acetyl-CoA carboxylase, biotin carboxylase subunit: BAS2370, BAS4088; acetyl-CoA carboxylase carboxyl transferase subunit alpha: BAS4494; acetyl-CoA carboxylase carboxyl transferase subunit beta: BAS4495; acetyl-CoA carboxylase biotin carboxyl carrier protein: BAS2371, BAS4089.
(2) Malonyl-CoA <=> Malonyl-[acyl-carrier protein]. Malonyl-CoA + Acyl-carrier protein <=> CoA + Malonyl-[acyl-carrier protein] (R01626, EC 2.3.1.39). Catalysed by [acyl-carrier-protein] S-malonyltransferase: BAS3703.
(3) From the substrate of step 1: Acetyl-CoA <=> Acetyl-[acyl-carrier protein]. Reaction R01624. No gene is listed for this step.
(4) Acetyl-[acyl-carrier protein] + Malonyl-[acyl-carrier protein] <=> Acetoacetyl-[acp]. Reaction R04355 (BAS1096), as in step 1 of reaction sequence 1.
- Alternative to steps 3-4: Acetyl-CoA + Malonyl-[acyl-carrier protein] <=> Acetoacetyl-[acp]. Acetyl-CoA + Malonyl-[acyl-carrier protein] <=> Acetoacetyl-[acp] + CoA + CO2 (R10707, EC 2.3.1.180). Catalysed by 3-oxoacyl-[acyl-carrier-protein] synthase III: BAS1095, BAS1691, BAS1791, BAS3018.

## Reaction sequence 44
(1) D-Glucose 1-phosphate <=> dTDP-glucose. dTTP + D-Glucose 1-phosphate <=> Diphosphate + dTDP-glucose (R02328, EC 2.7.7.24). Catalysed by glucose-1-phosphate thymidylyltransferase: BAS1135.
(2) dTDP-glucose <=> dTDP-4-oxo-6-deoxy-D-glucose. dTDP-glucose <=> dTDP-4-oxo-6-deoxy-D-glucose + H2O (R06513, EC 4.2.1.46). Catalysed by dTDP-glucose 4,6-dehydratase: BAS1137.
(3) dTDP-4-oxo-6-deoxy-D-glucose <=> dTDP-4-dehydro-beta-L-rhamnose (R06514, EC 5.1.3.13). Catalysed by dTDP-4-dehydrorhamnose 3,5-epimerase: BAS1136.
(4) dTDP-4-dehydro-beta-L-rhamnose <=> dTDP-L-rhamnose. dTDP-L-rhamnose + NADP+ <=> dTDP-4-dehydro-beta-L-rhamnose + NADPH + H+ (R02777, EC 1.1.1.133). Catalysed by dTDP-4-dehydrorhamnose reductase: BAS1138.

## Reaction sequence 45 (genes listed for only part of it)
(1) D-Glucose 1-phosphate <=> UDP-glucose. UTP + D-Glucose 1-phosphate <=> Diphosphate + UDP-glucose (R00289, EC 2.7.7.9). Catalysed by UTP--glucose-1-phosphate uridylyltransferase: BAS4789.
(2) UDP-glucose <=> Amylose. Reaction R00292. No gene is listed for this step.
(3) From the substrate of step 1: D-Glucose 1-phosphate <=> ADP-glucose. ATP + D-Glucose 1-phosphate <=> Diphosphate + ADP-glucose (R00948, EC 2.7.7.27). Catalysed by glucose-1-phosphate adenylyltransferase: BAS4759, BAS4760.
(4) ADP-glucose <=> Amylose. ADP-glucose + Amylose <=> ADP + Amylose (R02421, EC 2.4.1.21). Catalysed by starch synthase: BAS4758.
(5) Amylose <=> Starch (R02110, EC 2.4.1.18). Catalysed by 1,4-alpha-glucan branching enzyme: BAS4761.

## Reaction sequence 46
(1) L-Ornithine <=> L-Glutamate 5-semialdehyde. L-Ornithine + 2-Oxoglutarate <=> L-Glutamate 5-semialdehyde + L-Glutamate (R00667, EC 2.6.1.13). Catalysed by ornithine--oxo-acid transaminase: BAS1071.
(2) L-Glutamate 5-semialdehyde <=> (S)-1-Pyrroline-5-carboxylate. L-Glutamate 5-semialdehyde <=> (S)-1-Pyrroline-5-carboxylate + H2O (R03314). Non-enzymatic.
(3) (S)-1-Pyrroline-5-carboxylate <=> L-Proline. L-Proline + NAD+ <=> (S)-1-Pyrroline-5-carboxylate + NADH + H+ (R01248, EC 1.5.1.2). Catalysed by pyrroline-5-carboxylate reductase: BAS0198, BAS2783, BAS2921, BAS4045. Alternatively: L-Proline + NADP+ <=> (S)-1-Pyrroline-5-carboxylate + NADPH + H+ (R01251, EC 1.5.1.2). Catalysed by pyrroline-5-carboxylate reductase: BAS0198, BAS2783, BAS2921, BAS4045.
(4) L-Proline <=> (S)-1-Pyrroline-5-carboxylate. L-Proline + Quinone <=> (S)-1-Pyrroline-5-carboxylate + Hydroquinone (R01253, EC 1.5.5.2). Catalysed by proline dehydrogenase: BAS4879.

## Reaction sequence 47
(1) 5-(2-Hydroxyethyl)-4-methylthiazole <=> 4-Methyl-5-(2-phosphooxyethyl)thiazole. ATP + 5-(2-Hydroxyethyl)-4-methylthiazole <=> ADP + 4-Methyl-5-(2-phosphooxyethyl)thiazole (R04448, EC 2.7.1.50). Catalysed by hydroxyethylthiazole kinase: BAS0362.
(2) New starting compound: 4-Amino-5-hydroxymethyl-2-methylpyrimidine <=> 4-Amino-2-methyl-5-(phosphooxymethyl)pyrimidine. ATP + 4-Amino-5-hydroxymethyl-2-methylpyrimidine <=> ADP + 4-Amino-2-methyl-5-(phosphooxymethyl)pyrimidine (R03471, EC 2.7.1.49). Catalysed by hydroxymethylpyrimidine/phosphomethylpyrimidine kinase: BAS0700.
(3) 4-Amino-2-methyl-5-(phosphooxymethyl)pyrimidine <=> 4-Amino-5-hydroxymethyl-2-methylpyrimidine diphosphate. ATP + 4-Amino-2-methyl-5-(phosphooxymethyl)pyrimidine <=> ADP + 4-Amino-5-hydroxymethyl-2-methylpyrimidine diphosphate (R04509, EC 2.7.4.7). Catalysed by hydroxymethylpyrimidine/phosphomethylpyrimidine kinase: BAS0700.
(4) 4-Amino-5-hydroxymethyl-2-methylpyrimidine diphosphate + 4-Methyl-5-(2-phosphooxyethyl)thiazole <=> Thiamin monophosphate. 4-Amino-5-hydroxymethyl-2-methylpyrimidine diphosphate + 4-Methyl-5-(2-phosphooxyethyl)thiazole <=> Diphosphate + Thiamin monophosphate (R03223, EC 2.5.1.3). Catalysed by thiamine-phosphate pyrophosphorylase: BAS0363.

## Reaction sequence 48
(1) Dimethylallyl diphosphate + Isopentenyl diphosphate <=> Geranyl diphosphate. Dimethylallyl diphosphate + Isopentenyl diphosphate <=> Diphosphate + Geranyl diphosphate (R01658, EC 2.5.1.1). Catalysed by geranylgeranyl diphosphate synthase, type II: BAS4082.
(2) Geranyl diphosphate + Isopentenyl diphosphate <=> trans,trans-Farnesyl diphosphate. Geranyl diphosphate + Isopentenyl diphosphate <=> Diphosphate + trans,trans-Farnesyl diphosphate (R02003, EC 2.5.1.10). Catalysed by geranylgeranyl diphosphate synthase, type II: BAS4082.
(3) trans,trans-Farnesyl diphosphate + Isopentenyl diphosphate <=> Geranylgeranyl diphosphate. trans,trans-Farnesyl diphosphate + Isopentenyl diphosphate <=> Diphosphate + Geranylgeranyl diphosphate (R02061, EC 2.5.1.29). Catalysed by geranylgeranyl diphosphate synthase, type II: BAS4082.

## Reaction sequence 49
(1) L-Glutamate <=> L-Glutamyl 5-phosphate. ATP + L-Glutamate <=> ADP + L-Glutamyl 5-phosphate (R00239, EC 2.7.2.11). Catalysed by glutamate 5-kinase: BAS2782.
(2) L-Glutamyl 5-phosphate <=> L-Glutamate 5-semialdehyde. L-Glutamate 5-semialdehyde + Orthophosphate + NADP+ <=> L-Glutamyl 5-phosphate + NADPH + H+ (R03313, EC 1.2.1.41). Catalysed by glutamate-5-semialdehyde dehydrogenase: BAS2781.
(3) L-Glutamate 5-semialdehyde <=> (S)-1-Pyrroline-5-carboxylate. L-Glutamate 5-semialdehyde <=> (S)-1-Pyrroline-5-carboxylate + H2O (R03314). Non-enzymatic.
(4) (S)-1-Pyrroline-5-carboxylate <=> L-Proline. Reaction R01251 (BAS0198, BAS2783, BAS2921, BAS4045), as in step 3 of reaction sequence 46.

## Reaction sequence 50
(1) Pyruvate + Thiamin diphosphate => 2-(alpha-Hydroxyethyl)thiamine diphosphate. Pyruvate + Thiamin diphosphate <=> 2-(alpha-Hydroxyethyl)thiamine diphosphate + CO2 (R00014, EC 1.2.4.1, 2.2.1.6). Catalysed by pyruvate dehydrogenase E1 component subunit alpha: BAS3883; pyruvate dehydrogenase E1 component subunit beta: BAS3882; acetolactate synthase I/II/III large subunit: BAS0823, BAS1308, BAS1714; acetolactate synthase I/III small subunit: BAS1309, BAS1715.
(2) 2-(alpha-Hydroxyethyl)thiamine diphosphate + Enzyme N6-(lipoyl)lysine <=> [Dihydrolipoyllysine-residue acetyltransferase] S-acetyldihydrolipoyllysine + Thiamin diphosphate (R03270, EC 1.2.4.1). Catalysed by pyruvate dehydrogenase E1 component subunit alpha: BAS3883; pyruvate dehydrogenase E1 component subunit beta: BAS3882.
(3) [Dihydrolipoyllysine-residue acetyltransferase] S-acetyldihydrolipoyllysine => Acetyl-CoA + Enzyme N6-(dihydrolipoyl)lysine. Acetyl-CoA + Enzyme N6-(dihydrolipoyl)lysine <=> CoA + [Dihydrolipoyllysine-residue acetyltransferase] S-acetyldihydrolipoyllysine (R02569, EC 2.3.1.12). Catalysed by pyruvate dehydrogenase E2 component (dihydrolipoyllysine-residue acetyltransferase): BAS2586, BAS3881.
- Alternative to steps 1-3: Pyruvate <=> Acetyl-CoA. Pyruvate + CoA + NAD+ <=> Acetyl-CoA + CO2 + NADH + H+ (R00209, EC 1.2.1.104). Catalysed by pyruvate dehydrogenase E1 component subunit alpha: BAS3883; pyruvate dehydrogenase E1 component subunit beta: BAS3882; dihydrolipoyl dehydrogenase: BAS2585, BAS3880, BAS4068; pyruvate dehydrogenase E2 component (dihydrolipoyllysine-residue acetyltransferase): BAS2586, BAS3881. Alternatively: 2 Reduced ferredoxin + Acetyl-CoA + CO2 + 2 H+ <=> 2 Oxidized ferredoxin + Pyruvate + CoA (R01196, EC 1.2.7.11). Catalysed by 2-oxoglutarate/2-oxoacid ferredoxin oxidoreductase subunit alpha: BAS3623; 2-oxoglutarate/2-oxoacid ferredoxin oxidoreductase subunit beta: BAS3622.
(4) Enzyme N6-(dihydrolipoyl)lysine <=> Enzyme N6-(lipoyl)lysine. Reaction R07618 (BAS2585, BAS3880, BAS4068), as in step 6 of reaction sequence 2.

## Reaction sequence 51
(1) Phosphatidate <=> CDP-diacylglycerol. CTP + Phosphatidate <=> Diphosphate + CDP-diacylglycerol (R01799, EC 2.7.7.41). Catalysed by phosphatidate cytidylyltransferase: BAS3673.
(2) CDP-diacylglycerol <=> Phosphatidylserine. CDP-diacylglycerol + L-Serine <=> CMP + Phosphatidylserine (R01800, EC 2.7.8.8). Catalysed by CDP-diacylglycerol---serine O-phosphatidyltransferase: BAS0901, BAS1326.
(3) Phosphatidylserine <=> Phosphatidylethanolamine. Phosphatidylserine <=> Phosphatidylethanolamine + CO2 (R02055, EC 4.1.1.65). Catalysed by phosphatidylserine decarboxylase: BAS4235.

## Reaction sequence 52
(1) Carbamoyl phosphate + L-Ornithine <=> L-Citrulline. Carbamoyl phosphate + L-Ornithine <=> Orthophosphate + L-Citrulline (R01398, EC 2.1.3.3). Catalysed by ornithine carbamoyltransferase: BAS4036.
(2) L-Citrulline + L-Aspartate <=> N-(L-Arginino)succinate. ATP + L-Citrulline + L-Aspartate <=> AMP + Diphosphate + N-(L-Arginino)succinate (R01954, EC 6.3.4.5). Catalysed by argininosuccinate synthase: BAS4528.
(3) N-(L-Arginino)succinate <=> L-Arginine + Fumarate. N-(L-Arginino)succinate <=> Fumarate + L-Arginine (R01086, EC 4.3.2.1). Catalysed by argininosuccinate lyase: BAS3343, BAS4527.

## Reaction sequence 53
(1) D-Glucose 6-phosphate <=> 3-Dehydro-D-glucose 6-phosphate. D-Glucose 6-phosphate + NAD+ <=> 3-Dehydro-D-glucose 6-phosphate + NADH + H+ (R10519, EC 1.1.1.361). Catalysed by glucose-6-phosphate 3-dehydrogenase: BAS3045.
(2) 3-Dehydro-D-glucose 6-phosphate <=> Kanosamine 6-phosphate. Kanosamine 6-phosphate + 2-Oxoglutarate <=> 3-Dehydro-D-glucose 6-phosphate + L-Glutamate (R10698, EC 2.6.1.104). Catalysed by 3-dehydro-glucose-6-phosphate---glutamate transaminase: BAS3048.
(3) Kanosamine 6-phosphate <=> Kanosamine. Kanosamine 6-phosphate + H2O <=> Kanosamine + Orthophosphate (R10547, EC 3.1.3.92). Catalysed by kanosamine-6-phosphate phosphatase: BAS3046.

## Reaction sequence 54
(1) Octanoyl-[acp] <=> [Glycine cleavage system H]-N6-octanoyl-L-lysine. Octanoyl-[acp] + Glycine cleavage system H <=> [Glycine cleavage system H]-N6-octanoyl-L-lysine + Acyl-carrier protein (R12428, EC 2.3.1.181). Catalysed by lipoyl(octanoyl) transferase: BAS4111.
(2) [Glycine cleavage system H]-N6-octanoyl-L-lysine <=> Dihydrolipoylprotein. [Glycine cleavage system H]-N6-octanoyl-L-lysine + [Fe-S] cluster scaffold protein carrying a [4Fe-4S]2+ cluster + 2 S-Adenosyl-L-methionine + 2 Reduced [2Fe-2S] ferredoxin + 8 H+ <=> Dihydrolipoylprotein + [Fe-S] cluster scaffold protein + 2 Hydrogen sulfide + 4 Fe2+ + 2 L-Methionine + 2 5'-Deoxyadenosine + 2 Oxidized [2Fe-2S] ferredoxin (R12424, EC 2.8.1.8). Catalysed by lipoyl synthase: BAS4840.
(3) Dihydrolipoylprotein <=> Enzyme N6-(dihydrolipoyl)lysine. Dihydrolipoylprotein + Lipoyl-carrier protein E2 <=> Glycine cleavage system H + Enzyme N6-(dihydrolipoyl)lysine (R12432, EC 2.3.1.204). Catalysed by lipoyl-[GcvH]:protein N-lipoyltransferase: BAS5237.

## Reaction sequence 55
(1) L-Serine <=> O-Acetyl-L-serine. L-Serine + Acetyl-CoA <=> O-Acetyl-L-serine + CoA (R00586, EC 2.3.1.30). Catalysed by serine O-acetyltransferase: BAS0088.
(2) O-Acetyl-L-serine + Hydrogen sulfide <=> L-Cysteine. O-Acetyl-L-serine + Hydrogen sulfide <=> L-Cysteine + Acetate (R00897, EC 2.5.1.47). Catalysed by cysteine synthase: BAS0067, BAS1697.

## Reaction sequence 56 (genes listed for only part of it)
(1) Putrescine <=> N-Acetylputrescine. Reaction R01156. No gene is listed for this step.
(2) N-Acetylputrescine <=> N4-Acetylaminobutanal. N-Acetylputrescine + H2O + Oxygen <=> N4-Acetylaminobutanal + Ammonia + Hydrogen peroxide (R04025, EC 1.4.3.4). Catalysed by monoamine oxidase: BAS1785, BAS1876.
(3) N4-Acetylaminobutanal <=> 4-Acetamidobutanoate. N4-Acetylaminobutanal + NAD+ + H2O <=> 4-Acetamidobutanoate + NADH + H+ (R05050, EC 1.2.1.3). Catalysed by aldehyde dehydrogenase (NAD+): BAS1198, BAS2640, BAS3348.
(4) 4-Acetamidobutanoate <=> 4-Aminobutanoate. Reaction R01987. No gene is listed for this step.

## Reaction sequence 57
(1) Acetyl-CoA <=> Acetyl phosphate. Acetyl-CoA + Orthophosphate <=> CoA + Acetyl phosphate (R00230, EC 2.3.1.8). Catalysed by phosphate acetyltransferase: BAS5238.
(2) Acetyl phosphate <=> Acetate. ATP + Acetate <=> ADP + Acetyl phosphate (R00315, EC 2.7.2.1). Catalysed by acetate kinase: BAS4535.

## Reaction sequence 58
(1) UDP-N-acetyl-alpha-D-glucosamine <=> UDP-N-acetyl-D-mannosamine (R00420, EC 5.1.3.14). Catalysed by UDP-N-acetylglucosamine 2-epimerase (non-hydrolysing): BAS5048, BAS5117.
(2) UDP-N-acetyl-D-mannosamine <=> UDP-N-acetyl-D-mannosaminouronate. UDP-N-acetyl-D-mannosamine + 2 NAD+ + H2O <=> UDP-N-acetyl-D-mannosaminouronate + 2 NADH + 2 H+ (R03317, EC 1.1.1.336). Catalysed by UDP-N-acetyl-D-mannosaminuronic acid dehydrogenase: BAS5120.

## Reaction sequence 59 (genes listed for only part of it)
(1) Palmitoyl-CoA <=> trans-Hexadec-2-enoyl-CoA. Reaction R01279. No gene is listed for this step.
(2) trans-Hexadec-2-enoyl-CoA <=> (S)-3-Hydroxyhexadecanoyl-CoA. (S)-3-Hydroxyhexadecanoyl-CoA <=> trans-Hexadec-2-enoyl-CoA + H2O (R04738, EC 4.2.1.17). Catalysed by enoyl-CoA hydratase: BAS4420.
(3) (S)-3-Hydroxyhexadecanoyl-CoA <=> 3-Oxopalmitoyl-CoA. (S)-3-Hydroxyhexadecanoyl-CoA + NAD+ <=> 3-Oxopalmitoyl-CoA + NADH + H+ (R04737, EC 1.1.1.35). Catalysed by 3-hydroxyacyl-CoA dehydrogenase: BAS4877.
(4) 3-Oxopalmitoyl-CoA <=> Tetradecanoyl-CoA + Acetyl-CoA. Tetradecanoyl-CoA + Acetyl-CoA <=> CoA + 3-Oxopalmitoyl-CoA (R03991, EC 2.3.1.16). Catalysed by acetyl-CoA acyltransferase: BAS4876.
(5) Tetradecanoyl-CoA <=> trans-Tetradec-2-enoyl-CoA. Reaction R03990. No gene is listed for this step.
(6) trans-Tetradec-2-enoyl-CoA <=> (S)-3-Hydroxytetradecanoyl-CoA. (S)-3-Hydroxytetradecanoyl-CoA <=> trans-Tetradec-2-enoyl-CoA + H2O (R04740, EC 4.2.1.17). Catalysed by enoyl-CoA hydratase: BAS4420.
(7) (S)-3-Hydroxytetradecanoyl-CoA <=> 3-Oxotetradecanoyl-CoA. (S)-3-Hydroxytetradecanoyl-CoA + NAD+ <=> 3-Oxotetradecanoyl-CoA + NADH (R04739, EC 1.1.1.35). Catalysed by 3-hydroxyacyl-CoA dehydrogenase: BAS4877.
(8) 3-Oxotetradecanoyl-CoA <=> Lauroyl-CoA + Acetyl-CoA. Lauroyl-CoA + Acetyl-CoA <=> CoA + 3-Oxotetradecanoyl-CoA (R03858, EC 2.3.1.16). Catalysed by acetyl-CoA acyltransferase: BAS4876.
(9) Lauroyl-CoA <=> 2-trans-Dodecenoyl-CoA. Reaction R03857. No gene is listed for this step.
(10) 2-trans-Dodecenoyl-CoA <=> (S)-3-Hydroxydodecanoyl-CoA. (S)-3-Hydroxydodecanoyl-CoA <=> 2-trans-Dodecenoyl-CoA + H2O (R04170, EC 4.2.1.17). Catalysed by enoyl-CoA hydratase: BAS4420.
(11) (S)-3-Hydroxydodecanoyl-CoA <=> 3-Oxododecanoyl-CoA. (S)-3-Hydroxydodecanoyl-CoA + NAD+ <=> 3-Oxododecanoyl-CoA + NADH + H+ (R04741, EC 1.1.1.35). Catalysed by 3-hydroxyacyl-CoA dehydrogenase: BAS4877.
(12) 3-Oxododecanoyl-CoA <=> Decanoyl-CoA + Acetyl-CoA. Decanoyl-CoA + Acetyl-CoA <=> CoA + 3-Oxododecanoyl-CoA (R04742, EC 2.3.1.16). Catalysed by acetyl-CoA acyltransferase: BAS4876.
(13) Decanoyl-CoA <=> trans-Dec-2-enoyl-CoA. Reaction R04754. No gene is listed for this step.
(14) trans-Dec-2-enoyl-CoA <=> (S)-Hydroxydecanoyl-CoA. (S)-Hydroxydecanoyl-CoA <=> trans-Dec-2-enoyl-CoA + H2O (R04744, EC 4.2.1.17). Catalysed by enoyl-CoA hydratase: BAS4420.
(15) (S)-Hydroxydecanoyl-CoA <=> 3-Oxodecanoyl-CoA. (S)-Hydroxydecanoyl-CoA + NAD+ <=> 3-Oxodecanoyl-CoA + NADH + H+ (R04743, EC 1.1.1.35). Catalysed by 3-hydroxyacyl-CoA dehydrogenase: BAS4877.
(16) 3-Oxodecanoyl-CoA <=> Octanoyl-CoA + Acetyl-CoA. Octanoyl-CoA + Acetyl-CoA <=> CoA + 3-Oxodecanoyl-CoA (R03778, EC 2.3.1.16). Catalysed by acetyl-CoA acyltransferase: BAS4876.

This pathway is Metabolic pathways - Bacillus anthracis Sterne.
KEGG pathway bat01100
